Pyrimidine synthesis in Salmonella enterica subsp enterica serovar Agona str 21 H 10
Subsystem of AGORA2 Salmonella enterica subsp enterica serovar Agona str 21 H 10, a genome-scale metabolic model of Salmonella enterica subsp enterica serovar Agona str 21 H 10, version 2.01. It holds 23 reactions and 21 genes.

- 2 ATP + L-glutamine + H2O + Bicarbonate -> 2 ADP + Carbamoyl phosphate + L-glutamate + 2 H+ + phosphate in the cytosol. Carbamoyl-Phosphate Synthase (Glutamine-Hydrolysing) (EC 6.3.5.5), encoded by 1265650.3.434_4.peg or 1265650.3.435_1.peg. Rhea 18636; KEGG R00575; MetaNetX MNXR96485.
- L-aspartate + Carbamoyl phosphate -> N-Carbamoyl-L-aspartate + H+ + phosphate in the cytosol. aspartate carbamoyltransferase (EC 2.1.3.2), encoded by 1265650.3.3957_5.peg. Rhea 20016; KEGG R01397; MetaNetX MNXR96080.
- (S)-dihydroorotate + H2O <-> N-Carbamoyl-L-aspartate + H+ in the cytosol. Dihydroorotase (EC 3.5.2.3), encoded by 1265650.3.3070_6.peg. Rhea 24299; KEGG R01993; MetaNetX MNXR97428.
- ATP + L-glutamine + H2O + UTP -> ADP + CTP + L-glutamate + 2 H+ + phosphate in the cytosol. CTP Synthase (Glutamine) (EC 6.3.4.2), encoded by 1265650.3.139_19.peg. Rhea 26429; KEGG R00573; MetaNetX MNXR96945.
- (S)-dihydroorotate + Ubiquinone-8 -> Orotate + Ubiquinol-8 in the cytosol. dihydoorotic acid dehydrogenase (quinone8) (EC 1.3.5.2), encoded by 1265650.3.2813_12.peg. MetaNetX MNXR68704.
- Orotate + 5-Phospho-alpha-D-ribose 1-diphosphate -> Orotidine 5-phosphate + Diphosphate in the cytosol. Orotidine-5-phosphate pyrophosphate phosphoribosyltransferase (EC 2.4.2.10), encoded by 1265650.3.4591_13.peg. MetaNetX MNXR69599.
- H+ + Orotidine 5-phosphate -> CO2 + UMP in the cytosol. Orotidine-5-Phosphate Decarboxylase (EC 4.1.1.23), encoded by 1265650.3.2676_14.peg. Rhea 11599; KEGG R00965; MetaNetX MNXR102190.
- (S)-dihydroorotate + Menaquinone 8 -> Menaquinol 8 + Orotate in the cytosol. dihydroorotic acid (menaquinone-8) (EC 1.3.5.2), encoded by 1265650.3.2813_12.peg. MetaNetX MNXR26702.
- ATP + Uridine -> ADP + H+ + UMP in the cytosol. Uridine Kinase (ATP:Uridine) (EC 2.7.1.213, 2.7.1.48), encoded by SA21_RS21385 or WP_000132082.1 or (SA21_RS07780 or WP_000806795.1). KEGG R00964; MetaNetX MNXR105162.
- Cytidine + dCTP -> CMP + dCDP + H+ in the cytosol. cytidine kinase (dCTP:Cytidine) (EC 2.7.1.48), encoded by SA21_RS21385 or (WP_000806795.1 or SA21_RS07780). MetaNetX MNXR73903.
- Cytidine + dUTP -> CMP + dUDP + H+ in the cytosol. cytidine kinase (dUTP:Cytidine) (EC 2.7.1.48), encoded by SA21_RS21385 or (WP_000806795.1 or SA21_RS07780). MetaNetX MNXR73904.
- Cytidine + dATP -> CMP + dADP + H+ in the cytosol. cytidine kinase (dATP:Cytidine) (EC 2.7.1.48), encoded by SA21_RS21385 or (WP_000806795.1 or SA21_RS07780). MetaNetX MNXR59265.
- Cytidine + dGTP -> CMP + dGDP + H+ in the cytosol. cytidine kinase (dGTP:Cytidine) (EC 2.7.1.48), encoded by SA21_RS21385 or (SA21_RS07780 or WP_000806795.1). MetaNetX MNXR73843.
- Cytidine + dTTP -> CMP + dTDP + H+ in the cytosol. cytidine kinase (dTTP:Cytidine) (EC 2.7.1.48), encoded by SA21_RS21385 or (SA21_RS07780 or WP_000806795.1). MetaNetX MNXR73844.
- GTP + Uridine -> GDP + H+ + UMP in the cytosol. uridine kinase (GTP:Uridine) (EC 2.7.1.48), encoded by SA21_RS21385 or WP_000132082.1 or (WP_000806795.1 or SA21_RS07780). KEGG R00968; MetaNetX MNXR105163.
- ITP(3-) + Uridine -> H+ + IDP(3-) + UMP in the cytosol. uridine kinase (ITP:Uridine) (EC 2.7.1.48), encoded by SA21_RS21385 or WP_000132082.1 or (WP_000806795.1 or SA21_RS07780). KEGG R00970; MetaNetX MNXR105164.
- Uridine + UTP -> H+ + UDP + UMP in the cytosol. uridine kinase (UTP:Uridine) (EC 2.7.1.48), encoded by SA21_RS21385 or (SA21_RS07780 or WP_000806795.1). MetaNetX MNXR73712.
- dCTP + Uridine -> dCDP + H+ + UMP in the cytosol. uridine kinase (dCTP:Uridine) (EC 2.7.1.48), encoded by SA21_RS21385 or (WP_000806795.1 or SA21_RS07780). MetaNetX MNXR73895.
- dUTP + Uridine -> dUDP + H+ + UMP in the cytosol. uridine kinase (dUTP:Uridine) (EC 2.7.1.48), encoded by SA21_RS21385 or (SA21_RS07780 or WP_000806795.1). MetaNetX MNXR73896.
- dATP + Uridine -> dADP + H+ + UMP in the cytosol. uridine kinase (dATP:Uridine) (EC 2.7.1.48), encoded by SA21_RS21385 or (WP_000806795.1 or SA21_RS07780). MetaNetX MNXR59266.
- dGTP + Uridine -> dGDP + H+ + UMP in the cytosol. uridine kinase (dGTP:Uridine) (EC 2.7.1.48), encoded by SA21_RS21385 or (WP_000806795.1 or SA21_RS07780). MetaNetX MNXR73814.
- dTTP + Uridine -> dTDP + H+ + UMP in the cytosol. uridine kinase (dTTP:Uridine) (EC 2.7.1.48), encoded by SA21_RS21385 or (SA21_RS07780 or WP_000806795.1). MetaNetX MNXR73845.
- alpha-D-Ribose 5-phosphate + uracil <-> H2O + Pseudouridine 5-phosphate in the cytosol. yUMP synthetase (EC 4.2.1.70), encoded by (SA21_RS11450 and SA21_RS22285) or ((WP_000079130.1 or SA21_RS15710) and SA21_RS09035 and SA21_RS18990 and SA21_RS20300 and SA21_RS20550 and SA21_RS20860). MetaNetX MNXR70083.